Murein Recycling in Bifidobacterium gallicum DSM 20093 LMG 11596
Subsystem of EMBL GEMs Bifidobacterium gallicum DSM 20093 LMG 11596, a genome-scale metabolic model of Bifidobacterium gallicum DSM 20093 LMG 11596. It holds 4 reactions and 1 gene.
The model file names no subsystems; reactions are grouped by the subsystem or pathway that their identifiers have in BiGG, VMH, KEGG or MetaCyc, so a group may be only a fragment of its pathway.

- H2O + Two disacharide linked murein units, tripeptide crosslinked tetrapeptide (A2pm->D-ala) (middle of chain) → Two linked disacharide tetrapeptide and tripeptide murein units (uncrosslinked, middle of chain) in the periplasm. Murein D,D-endopeptidase (murein3px4p) (periplasm), encoded by WP_006295145.1.
- Two linked disacharide tetrapeptide and tripeptide murein units (uncrosslinked, middle of chain) → N-Acetyl-D-glucosamine(anhydrous)N-Acetylmuramyl-tripeptide + N-Acetyl-D-glucosamine(anhydrous)N-Acetylmuramyl-tetrapeptide in the periplasm. Murein lytic transglycosylase (murein4p3p) (periplasm), no gene assigned.
- N-Acetyl-D-glucosamine(anhydrous)N-Acetylmuramyl-tripeptide + H2O → L-alanine-D-glutamate-meso-2,6-diaminoheptanedioate + N-Acetyl-D-glucosamine(anhydrous)N-Acetylmuramic acid in the periplasm. N-Acetyl-D-glucosamine(anhydrous)N-Acetylmuramyl-tripeptide amidase (periplasm), no gene assigned.
- N-Acetyl-D-glucosamine(anhydrous)N-Acetylmuramyl-tetrapeptide + H2O → L-alanine-D-glutamate-meso-2,6-diaminoheptanedioate-D-alanine + N-Acetyl-D-glucosamine(anhydrous)N-Acetylmuramic acid in the periplasm. N-Acetyl-D-glucosamine(anhydrous)N-Acetylmuramyl-tetrapeptide amidase (periplasm), no gene assigned.